One subsystem of AGORA2 Staphylococcus aureus M1531, a genome-scale metabolic model of Staphylococcus aureus M1531, version 2.01: 4 reactions and 3 genes.

- 5-Aminosalicylic Acid (Mesalamine) [extracellular space] + Acetyl-CoA [cytosol] => N-Acetyl-5-Aminosalicylic Acid [extracellular space] + CoA [cytosol]. 5-aminosalicylic acid acetylation, encoded by 1158500.3.2441_49.peg.
- O2 [extracellular space] + R788 (Fostamatinib) [extracellular space] => CO2 [extracellular space] + H+ [cytosol] + phosphate [cytosol] + R406 [extracellular space]. Glycerone Phosphate Phosphohydrolase (Fostamatinib), encoded by 1158500.3.2370.peg.
- Gemcitabine + H2O + H+ => 2,2-Difluorodeoxyuridine + Ammonium in the cytosol. Cytidine Deaminase (Gemcitabine), encoded by 1158500.3.1338.peg.
- Acetyl-CoA [cytosol] + Isoniazid [extracellular space] <=> N-Acetylisoniazid [extracellular space] + CoA [cytosol]. 5-aminosalicylic acid acetylation, encoded by 1158500.3.2441_49.peg.

Genes: 1158500.3.2441_49.peg, 1158500.3.2370.peg, 1158500.3.1338.peg

Subsystem: Drug metabolism